Path2Models BMID000000142044: D-Arginine and D-ornithine metabolism
Organism: Ruthia magnifica subsp. Calyptogena magnifica
3 reactions and 1 gene.
The model assigns no subsystems; reactions are grouped by the KEGG pathway of their KEGG reaction, so a group may be only a fragment of its pathway. Arrows are two-way because the pipeline did not curate directions.

1. D-Arginine:2-oxoglutarate aminotransferase (MNXR15203_i), EC 2.6.1.21
   D-argininium(1+) + a 2-oxocarboxylate <=> 5-guanidino-2-oxopentanoate + a D-amino acid  (intracellular)
   Genes: Rmag_0469
   KEGG R02924

2. D-Ornithine:2-oxoglutarate aminotransferase (MNXR15056_i), EC 2.6.1.21
   D-ornithinium(1+) + a 2-oxocarboxylate <=> 5-amino-2-oxopentanoic acid zwitterion + a D-amino acid  (intracellular)
   Genes: Rmag_0469
   KEGG R02459

3. D-Ornithine:oxygen oxidoreductase (deaminating) (MNXR1771_i), EC 1.4.3.3
   NH4(+) + 5-amino-2-oxopentanoic acid zwitterion + hydrogen peroxide <=> D-ornithinium(1+) + H2O + dioxygen  (intracellular)
   Genes: Rmag_0469
   KEGG R02457